One subsystem of TBhypo3463_SEED_model (joshamilton/Hamilton_acI_2017), a genome-scale metabolic model of an organism or community that the file does not name: 5 reactions and 6 genes.
The model file names no subsystems; reactions are grouped by the subsystem or pathway that their identifiers have in BiGG, VMH, KEGG or MetaCyc, so a group may be only a fragment of its pathway.

- L-Arabinose <-> L-Ribulose in the cytosol_0. L-Arabinose ketol-isomerase (EC 5.3.1.4), encoded by TBhypo3463_CDS_1600.
- ATP + L-Lyxulose <-> ADP + L-Xylulose 1-phosphate in the cytosol_0. ATP:L-rhamnulose 1-phosphotransferase (EC 2.7.1.5), encoded by TBhypo3463_CDS_1411.
- 2,5-Dioxopentanoate + NADP + H2O -> 2 H+ + 2-Oxoglutarate + NADPH in the cytosol_0. 2,5-dioxopentanoate:NADP+ 5-oxidoreductase (EC 1.2.1.26), encoded by TBhypo3463_CDS_1491 or TBhypo3463_CDS_1561.
- Xylose <-> D-Lyxulose in the cytosol_0. D-Xylose ketol-isomerase (EC 5.3.1.5), encoded by TBhypo3463_CDS_1368.
- ATP + D-Lyxulose <-> D-Xylulose5-phosphate + ADP in the cytosol_0. ATP:D-xylulose 5-phosphotransferase (EC 2.7.1.17), encoded by TBhypo3463_CDS_1496.

Genes: TBhypo3463_CDS_1496, TBhypo3463_CDS_1600, TBhypo3463_CDS_1411, TBhypo3463_CDS_1491, TBhypo3463_CDS_1561, TBhypo3463_CDS_1368

Subsystem: Pentose and glucuronate interconversions